A KEGG organism pathway
Organism: Tenericutes bacterium MO-XQ (Prokaryotes > Bacteria > Mycoplasmatota > unclassified Tenericutes)
The steps and any description are KEGG's general ones. This genome's genes are matched to them by orthology.

Reactions:
- D-Fructose 6-phosphate <=> D-Mannose 6-phosphate. D-Mannose 6-phosphate <=> D-Fructose 6-phosphate (R00772, EC 5.3.1.8). Catalysed by mannose-6-phosphate isomerase: BK010_04645.
- D-Fructose => D-Fructose 6-phosphate. ATP + D-Fructose <=> ADP + D-Fructose 6-phosphate (R00760, EC 2.7.1.4). Catalysed by fructokinase: BK010_09430.
- D-Fructose 6-phosphate => D-Fructose 1,6-bisphosphate. ATP + D-Fructose 6-phosphate <=> ADP + D-Fructose 1,6-bisphosphate (R00756, EC 2.7.1.11). Catalysed by 6-phosphofructokinase 1: BK010_02155; ATP-dependent phosphofructokinase / diphosphate-dependent phosphofructokinase: BK010_02150.
- D-Fructose 6-phosphate <=> D-Fructose 1,6-bisphosphate. Diphosphate + D-Fructose 6-phosphate <=> Orthophosphate + D-Fructose 1,6-bisphosphate (R00764, EC 2.7.1.90). Catalysed by ATP-dependent phosphofructokinase / diphosphate-dependent phosphofructokinase: BK010_02150.
- D-Fructose 1,6-bisphosphate <=> D-Glyceraldehyde 3-phosphate. D-Fructose 1,6-bisphosphate <=> Glycerone phosphate + D-Glyceraldehyde 3-phosphate (R01068, EC 4.1.2.13). Catalysed by fructose-bisphosphate aldolase, class II: BK010_10180.
- D-Glyceraldehyde 3-phosphate <=> Glycerone phosphate (R01015, EC 5.3.1.1). Catalysed by triosephosphate isomerase (TIM): BK010_08050, BK010_08560.
- D-Fructose 1-phosphate <=> Glycerone phosphate + D-Glyceraldehyde (R02568, EC 4.1.2.13). Catalysed by fructose-bisphosphate aldolase, class II: BK010_10180.
- D-Fructose 1-phosphate => D-Fructose 1,6-bisphosphate. ATP + D-Fructose 1-phosphate <=> ADP + D-Fructose 1,6-bisphosphate (R13203, EC 2.7.1.56). Catalysed by 1-phosphofructokinase: BK010_10070.
- D-Fructose => D-Fructose 1-phosphate. Protein N(pi)-phospho-L-histidine + D-Fructose <=> Protein histidine + D-Fructose 1-phosphate (R03232, EC 2.7.1.202). Catalysed by fructose PTS system EIIB component: BK010_01475; fructose PTS system EIIBC or EIIC component: BK010_01480.
- alpha-D-Glucose <=> D-Fructose (R00878, EC 5.3.1.5). Catalysed by xylose isomerase: BK010_02230.
- D-Allose 6-phosphate <=> D-Allulose 6-phosphate (R09030, EC 5.3.1.6). Catalysed by ribose 5-phosphate isomerase B: BK010_09600, BK010_01785.

This pathway is Fructose and mannose metabolism - Tenericutes bacterium MO-XQ.
KEGG pathway tbm00051
Class: Metabolism > Carbohydrate metabolism
